One subsystem of Symbiobacterium_thermophilum_IAM_14863_SEED_model (yw595/SEED), a genome-scale metabolic model of Symbiobacterium thermophilum IAM 14863: 9 reactions and 9 genes.

reaction | equation | compartment | EC | gene rule | PMID
5-Amino-2-oxopentanoate:2-oxoglutarate aminotransferase | 2-Oxoglutarate + L-histidinol-phosphate <-> L-Glutamate + imidazole acetol-phosphate | cytosol | 2.6.1.9 | peg.2706 | -
L-Histidinol-phosphate phosphohydrolase | H2O + L-histidinol-phosphate -> Phosphate + H+ + L-Histidinol | cytosol | 3.1.3.15 | peg.2464 | -
L-Histidinol:NAD+ oxidoreductase | NAD + L-Histidinol <-> NADH + H+ + L-Histidinal | cytosol | 1.1.1.23 | peg.2712 | -
L-Histidinal:NAD+ oxidoreductase | H2O + NAD + L-Histidinal <-> NADH + 2 H+ + L-Histidine | cytosol | 1.1.1.23 | peg.2712 | -
1-(5-Phospho-D-ribosyl)-ATP:pyrophosphate phosphoribosyl-transferase | ATP + PRPP -> PPi + Phosphoribosyl-ATP | cytosol | 2.4.2.17 | peg.2713 and peg.2714 | -
Phosphoribosyl-ATP pyrophosphohydrolase | H2O + Phosphoribosyl-ATP -> PPi + Phosphoribosyl-AMP | cytosol | 3.6.1.31 | peg.2707 | -
1-(5-phospho-D-ribosyl)-AMP 1,6-hydrolase | H2O + Phosphoribosyl-AMP <-> phosphoribosylformiminoaicar-phosphate | cytosol | 3.5.4.19 | peg.2707 | -
Imidazole-glycerol-3-phosphate synthase | L-Glutamine + phosphoribulosylformimino-AICAR-phosphate -> L-Glutamate + H+ + D-erythro-imidazol-glycerol-phosphate + AICAR | cytosol | 2.4.2.-, 4.1.3.-, 4.3.2.10 | peg.2708 and peg.2710 | -
D-erythro-1-(Imidazol-4-yl)glycerol 3-phosphate hydro-lyase | D-erythro-imidazol-glycerol-phosphate -> H2O + imidazole acetol-phosphate | cytosol | 4.2.1.19 | peg.2711 | -

Subsystem: Histidine Biosynthesis